Pathway: Metabolic pathways - Weissella sagaensis (part 2 of 2)
KEGG pathway wsa01100
Organism: Weissella sagaensis (Prokaryotes > Bacteria > Bacilli > Weissella)
Projected from a reference pathway through KEGG orthologs, so not all of it need apply to this organism.
Only part of this genome's gene assignments is listed here.

## Further reactions
  Xanthosine 5'-phosphate <=> GMP. ATP + Xanthosine 5'-phosphate + L-Glutamine + H2O <=> AMP + Diphosphate + GMP + L-Glutamate (R01231, EC 6.3.5.2). Catalysed by GMP synthase (glutamine-hydrolysing): guaA.
  UMP <=> UDP. ATP + UMP <=> ADP + UDP (R00158, EC 2.7.4.22). Catalysed by uridylate kinase: pyrH (AB9G37_03765).
  D-Arabinose 5-phosphate <=> 3-Deoxy-D-manno-octulosonate 8-phosphate. 3-Deoxy-D-manno-octulosonate 8-phosphate + Orthophosphate <=> Phosphoenolpyruvate + D-Arabinose 5-phosphate + H2O (R03254, EC 2.5.1.55). Catalysed by 2-dehydro-3-deoxyphosphooctonate aldolase (KDO 8-P synthase): kdsA (AB9G37_08990).
  L-Glutamate <=> L-Glutamyl 5-phosphate. ATP + L-Glutamate <=> ADP + L-Glutamyl 5-phosphate (R00239, EC 2.7.2.11). Catalysed by glutamate 5-kinase: proB (AB9G37_07765).
  Dihydrolipoylprotein <=> Lipoylprotein. Dihydrolipoylprotein + NAD+ <=> Lipoylprotein + NADH + H+ (R03815, EC 1.8.1.4). Catalysed by dihydrolipoyl dehydrogenase: lpdA.
  UDP-alpha-D-galactose <=> UDP-glucose. UDP-glucose <=> UDP-alpha-D-galactose (R00291, EC 5.1.3.2). Catalysed by UDP-glucose 4-epimerase: AB9G37_02340, galE (AB9G37_08760).
  Guanine <=> Xanthine. Guanine + H2O <=> Xanthine + Ammonia (R01676, EC 3.5.4.3). Catalysed by guanine deaminase: guaD (AB9G37_07680).
  4-Amino-5-hydroxymethyl-2-methylpyrimidine diphosphate + 4-Methyl-5-(2-phosphooxyethyl)thiazole <=> Thiamin monophosphate. 4-Amino-5-hydroxymethyl-2-methylpyrimidine diphosphate + 4-Methyl-5-(2-phosphooxyethyl)thiazole <=> Diphosphate + Thiamin monophosphate (R03223, EC 2.5.1.3). Catalysed by thiamine-phosphate pyrophosphorylase: thiE.
  2-Oxoadipate <=> Glutaryl-CoA. 2-Oxoadipate + CoA + NAD+ <=> Glutaryl-CoA + CO2 + NADH + H+ (R01933, EC 1.2.1.-). Catalysed by dihydrolipoyl dehydrogenase: lpdA.
  Malonyl-[acyl-carrier protein] + Hexadecanoyl-[acp] <=> 3-Oxostearoyl-[acp]. Hexadecanoyl-[acp] + Malonyl-[acyl-carrier protein] <=> 3-Oxostearoyl-[acp] + Acyl-carrier protein + CO2 (R07762, EC 2.3.1.179). Catalysed by 3-oxoacyl-[acyl-carrier-protein] synthase II: fabF.
  Propanoyl-CoA <=> Propanoyl phosphate. Propanoyl-CoA + Orthophosphate <=> Propanoyl phosphate + CoA (R00921, EC 2.3.1.8). Catalysed by phosphate acetyltransferase: pta.
  L-Glutamate <=> L-Glutamine. L-Glutamine + H2O <=> L-Glutamate + Ammonia (R00256, EC 3.5.1.2). Catalysed by phosphoribosylformylglycinamidine synthase subunit PurQ / glutaminase: purQ.
  L-Glutamate <=> D-Glutamate (R00260, EC 5.1.1.3). Catalysed by glutamate racemase: murI (AB9G37_01815).
  Pyruvate <=> Acetyl phosphate. Pyruvate + Orthophosphate + Oxygen <=> Acetyl phosphate + Hydrogen peroxide + CO2 (R00207, EC 1.2.3.3). Catalysed by pyruvate oxidase: spxB (AB9G37_06275), AB9G37_07485.
  Acetyl phosphate <=> Acetate. Acetyl phosphate + H2O <=> Acetate + Orthophosphate (R00317, EC 3.6.1.7). Catalysed by acylphosphatase: AB9G37_07855.
  Pyruvate <=> Acetyl-CoA. Pyruvate + CoA + NAD+ <=> Acetyl-CoA + CO2 + NADH + H+ (R00209, EC 1.2.1.104). Catalysed by dihydrolipoyl dehydrogenase: lpdA.
  Pyruvate <=> (R)-Lactate. (R)-Lactate + NAD+ <=> Pyruvate + NADH + H+ (R00704, EC 1.1.1.28). Catalysed by D-lactate dehydrogenase (quinone): dld (AB9G37_03430).
  Pyruvate <=> (R)-Lactate. (R)-Lactate + Quinone <=> Pyruvate + Hydroquinone (R11591, EC 1.1.5.12). Catalysed by D-lactate dehydrogenase (quinone): dld.
  Phosphoenolpyruvate <=> Pyruvate. Nucleoside triphosphate + Pyruvate <=> NDP + Phosphoenolpyruvate (R02320, EC 2.7.1.40). Catalysed by pyruvate kinase: pyk.
  2-Oxoglutarate <=> Succinyl-CoA. 2-Oxoglutarate + CoA + NAD+ <=> Succinyl-CoA + CO2 + NADH + H+ (R08549, EC 1.2.1.105). Catalysed by dihydrolipoyl dehydrogenase: lpdA.
  D-Glutamate <=> D-Glutamine. D-Glutamine + H2O <=> D-Glutamate + Ammonia (R01579, EC 3.5.1.2). Catalysed by phosphoribosylformylglycinamidine synthase subunit PurQ / glutaminase: purQ.
  D-Ribulose 5-phosphate <=> D-Ribulose. ATP + D-Ribulose <=> ADP + D-Ribulose 5-phosphate (R01526, EC 2.7.1.16). Catalysed by ribulokinase: AB9G37_07660.
  GTP <=> Guanosine 3'-diphosphate 5'-triphosphate. ATP + GTP <=> AMP + Guanosine 3'-diphosphate 5'-triphosphate (R00429, EC 2.7.6.5). Catalysed by GTP diphosphokinase / guanosine-3',5'-bis(diphosphate) 3'-diphosphatase: AB9G37_03710; GTP pyrophosphokinase: AB9G37_07790.
  Guanosine 3',5'-bis(diphosphate) <=> GDP. Guanosine 3',5'-bis(diphosphate) + H2O <=> GDP + Diphosphate (R00336, EC 3.1.7.2). Catalysed by GTP diphosphokinase / guanosine-3',5'-bis(diphosphate) 3'-diphosphatase: AB9G37_03710.
  GDP <=> GTP. GTP + Pyruvate <=> GDP + Phosphoenolpyruvate (R00430, EC 2.7.1.40). Catalysed by pyruvate kinase: pyk.
  Tetrahydrofolate <=> 10-Formyltetrahydrofolate. L-Methionyl-tRNA + 10-Formyltetrahydrofolate <=> Tetrahydrofolate + N-Formylmethionyl-tRNA (R03940, EC 2.1.2.9). Catalysed by methionyl-tRNA formyltransferase: fmt (AB9G37_01130).
  Tetrahydrofolate <=> 5,10-Methenyltetrahydrofolate. 5'-Phosphoribosylglycinamide + 5,10-Methenyltetrahydrofolate + H2O <=> 5'-Phosphoribosyl-N-formylglycinamide + Tetrahydrofolate (R04326, EC 2.1.2.2). Catalysed by phosphoribosylglycinamide formyltransferase 1: purN.
  dATP <=> dADP. dATP + Pyruvate <=> dADP + Phosphoenolpyruvate (R01138, EC 2.7.1.40). Catalysed by pyruvate kinase: pyk.
  Hypoxanthine <=> Adenine. Adenine + H2O <=> Hypoxanthine + Ammonia (R01244, EC 3.5.4.2). Catalysed by adenine deaminase: add (AB9G37_08460).
  Dimethylallyl diphosphate <=> tRNA containing 6-isopentenyladenosine. Dimethylallyl diphosphate + tRNA adenine <=> Diphosphate + tRNA containing 6-isopentenyladenosine (R01122, EC 2.5.1.75). Catalysed by tRNA dimethylallyltransferase: miaA (AB9G37_00285).
  CMP <=> Cytidine. ATP + Cytidine <=> ADP + CMP (R00513, EC 2.7.1.48). Catalysed by uridine kinase: udk (AB9G37_02875).
  CMP <=> Cytidine. UTP + Cytidine <=> UDP + CMP (R00516). Catalysed by uridine kinase: udk.
  CMP <=> Cytidine. GTP + Cytidine <=> GDP + CMP (R00517, EC 2.7.1.48). Catalysed by uridine kinase: udk.
  CMP <=> Cytidine. dATP + Cytidine <=> dADP + CMP (R01548). Catalysed by uridine kinase: udk.
  CMP <=> Cytidine. dGTP + Cytidine <=> dGDP + CMP (R02091). Catalysed by uridine kinase: udk.
  CMP <=> Cytidine. dCTP + Cytidine <=> dCDP + CMP (R02371). Catalysed by uridine kinase: udk.
  CMP <=> Cytidine. dUTP + Cytidine <=> dUDP + CMP (R02372). Catalysed by uridine kinase: udk.
  CDP <=> CMP. ATP + CMP <=> ADP + CDP (R00512, EC 2.7.4.25). Catalysed by CMP/dCMP kinase: cmk (AB9G37_03635).
  dUDP <=> dUMP. ATP + dUMP <=> ADP + dUDP (R02098, EC 2.7.4.9). Catalysed by dTMP kinase: tmk.
  L-Serine <=> 5,10-Methylenetetrahydromethanopterin. L-Serine + 5,6,7,8-Tetrahydromethanopterin <=> 5,10-Methylenetetrahydromethanopterin + Glycine + H2O (R09099, EC 2.1.2.1). Catalysed by glycine hydroxymethyltransferase: glyA.
  UMP <=> Uracil. UMP + Diphosphate <=> Uracil + 5-Phospho-alpha-D-ribose 1-diphosphate (R00966, EC 2.4.2.9). Catalysed by uracil phosphoribosyltransferase: upp (AB9G37_08530); pyrimidine operon attenuation protein / uracil phosphoribosyltransferase: pyrR (AB9G37_04735).
  UMP <=> Uridine. UTP + Uridine <=> UDP + UMP (R00967). Catalysed by uridine kinase: udk.
  UMP <=> Uridine. GTP + Uridine <=> GDP + UMP (R00968, EC 2.7.1.48). Catalysed by uridine kinase: udk.
  UMP <=> Uridine. ITP + Uridine <=> IDP + UMP (R00970). Catalysed by uridine kinase: udk.
  UMP <=> Uridine. dGTP + Uridine <=> dGDP + UMP (R01880). Catalysed by uridine kinase: udk.
  UMP <=> Uridine. dTTP + Uridine <=> dTDP + UMP (R02097). Catalysed by uridine kinase: udk.
  UMP <=> Uridine. dCTP + Uridine <=> dCDP + UMP (R02327). Catalysed by uridine kinase: udk.
  UMP <=> Uridine. dUTP + Uridine <=> dUDP + UMP (R02332). Catalysed by uridine kinase: udk.
  Thiamin diphosphate <=> Thiamin monophosphate. Thiamin diphosphate + H2O <=> Thiamin monophosphate + Orthophosphate (R00615, EC 3.6.1.-). Catalysed by ribosome biogenesis GTPase / thiamine phosphate phosphatase: rsgA.
  Links Ubiquinol and Ubiquinone. 2 Ubiquinol + Oxygen + 4 H+ <=> 2 Ubiquinone + 2 H2O + 4 H+ (R11325, EC 7.1.1.7). Catalysed by cytochrome bd ubiquinol oxidase subunit II: cydB (AB9G37_00775).
  UDP-N-acetylmuramoyl-L-alanyl-gamma-D-glutamyl-meso-2,6-diaminopimelate <=> UDP-N-acetylmuramoyl-L-alanyl-D-glutamyl-6-carboxy-L-lysyl-D-alanyl-D-alanine. ATP + UDP-N-acetylmuramoyl-L-alanyl-gamma-D-glutamyl-meso-2,6-diaminopimelate + D-Alanyl-D-alanine <=> ADP + Orthophosphate + UDP-N-acetylmuramoyl-L-alanyl-D-glutamyl-6-carboxy-L-lysyl-D-alanyl-D-alanine (R04617, EC 6.3.2.10). Catalysed by UDP-N-acetylmuramoyl-tripeptide--D-alanyl-D-alanine ligase: murF (AB9G37_05690).
  UDP-N-acetylmuramoyl-L-alanyl-D-glutamyl-6-carboxy-L-lysyl-D-alanyl-D-alanine <=> Undecaprenyl-diphospho-N-acetylmuramoyl-L-alanyl-D-glutamyl-meso-2,6-diaminopimeloyl-D-alanyl-D-alanine. UDP-N-acetylmuramoyl-L-alanyl-D-glutamyl-6-carboxy-L-lysyl-D-alanyl-D-alanine + di-trans,poly-cis-Undecaprenyl phosphate <=> UMP + Undecaprenyl-diphospho-N-acetylmuramoyl-L-alanyl-D-glutamyl-meso-2,6-diaminopimeloyl-D-alanyl-D-alanine (R05630, EC 2.7.8.13). Catalysed by phospho-N-acetylmuramoyl-pentapeptide-transferase: mraY (AB9G37_01000).
  Undecaprenyl-diphospho-N-acetylmuramoyl-L-alanyl-D-glutamyl-meso-2,6-diaminopimeloyl-D-alanyl-D-alanine <=> Undecaprenyl-diphospho-N-acetylmuramoyl-(N-acetylglucosamine)-L-alanyl-D-glutamyl-meso-2,6-diaminopimeloyl-D-alanyl-D-alanine. Undecaprenyl-diphospho-N-acetylmuramoyl-L-alanyl-D-glutamyl-meso-2,6-diaminopimeloyl-D-alanyl-D-alanine + UDP-N-acetyl-alpha-D-glucosamine <=> Undecaprenyl-diphospho-N-acetylmuramoyl-(N-acetylglucosamine)-L-alanyl-D-glutamyl-meso-2,6-diaminopimeloyl-D-alanyl-D-alanine + UDP (R05032, EC 2.4.1.227). Catalysed by UDP-N-acetylglucosamine--N-acetylmuramyl-(pentapeptide) pyrophosphoryl-undecaprenol N-acetylglucosamine transferase: murG (AB9G37_01010).
  Sucrose <=> D-Glucose + D-Fructose. Sucrose + H2O <=> D-Fructose + D-Glucose (R00801, EC 3.2.1.26). Catalysed by beta-fructofuranosidase: AB9G37_02165.
  L-Arabinose <=> L-Ribulose (R01761, EC 5.3.1.4). Catalysed by L-arabinose isomerase: araA (AB9G37_08290).
  3-Hydroxyanthranilate <=> Cinnavalininate. 2 3-Hydroxyanthranilate + 4 Oxygen <=> Cinnavalininate + 2 Superoxide + 2 Hydrogen peroxide + 2 H+ (R02670, EC 1.11.1.6). Catalysed by catalase: AB9G37_05760.
  dGDP <=> dGTP. dGTP + Pyruvate <=> dGDP + Phosphoenolpyruvate (R01858, EC 2.7.1.40). Catalysed by pyruvate kinase: pyk.
  dCDP <=> dCMP. ATP + dCMP <=> ADP + dCDP (R01665, EC 2.7.4.25). Catalysed by CMP/dCMP kinase: cmk.
  L-Alanine <=> D-Alanine (R00401, EC 5.1.1.1). Catalysed by alanine racemase: alr (AB9G37_04515), alr (AB9G37_05975).
  D-Gluconic acid <=> 6-Phospho-D-gluconate. ATP + D-Gluconic acid <=> ADP + 6-Phospho-D-gluconate (R01737, EC 2.7.1.12). Catalysed by gluconokinase: gntK (AB9G37_04225).
  Biotin <=> Biotinyl-5'-AMP. ATP + Biotin <=> Diphosphate + Biotinyl-5'-AMP (R01074, EC 6.3.4.15). Catalysed by BirA family transcriptional regulator, biotin operon repressor / biotin---[acetyl-CoA-carboxylase] ligase: AB9G37_07670.
  Biotinyl-5'-AMP <=> Holo-[carboxylase]. Biotinyl-5'-AMP + Apo-[carboxylase] <=> AMP + Holo-[carboxylase] (R05145, EC 6.3.4.15). Catalysed by BirA family transcriptional regulator, biotin operon repressor / biotin---[acetyl-CoA-carboxylase] ligase: AB9G37_07670.
  HCO3- <=> CO2. HCO3- + H+ <=> CO2 + H2O (R10092, EC 4.2.1.1). Catalysed by carbonic anhydrase: AB9G37_00920.
  L-Ribulose 5-phosphate <=> L-Ribulose. ATP + L-Ribulose <=> ADP + L-Ribulose 5-phosphate (R02439, EC 2.7.1.16). Catalysed by ribulokinase: AB9G37_07660.
  Glycerone <=> Glycerone phosphate. Phosphoenolpyruvate + Glycerone <=> Pyruvate + Glycerone phosphate (R01012, EC 2.7.1.121). Catalysed by phosphoenolpyruvate---glycerone phosphotransferase subunit DhaK: dhaK (AB9G37_06300); phosphoenolpyruvate---glycerone phosphotransferase subunit DhaL: dhaL (AB9G37_06295); phosphoenolpyruvate---glycerone phosphotransferase subunit DhaM: dhaM (AB9G37_06305).
  3,4-Dihydroxymandelaldehyde <=> 3,4-Dihydroxyphenylethyleneglycol. 3,4-Dihydroxyphenylethyleneglycol + NAD+ <=> 3,4-Dihydroxymandelaldehyde + NADH + H+ (R04880, EC 1.1.1.1). Catalysed by acetaldehyde dehydrogenase / alcohol dehydrogenase: adhE.
  3'-Phosphoadenylyl sulfate <=> Adenylyl sulfate. 3'-Phosphoadenylyl sulfate + H2O <=> Adenylyl sulfate + Orthophosphate (R00508, EC 3.1.3.7). Catalysed by bifunctional oligoribonuclease and PAP phosphatase NrnA: AB9G37_01655.
  D-Galactose <=> D-Tagatose (R13545, EC 5.3.1.4). Catalysed by L-arabinose isomerase: araA.
  Raffinose <=> Melibiose. Raffinose + H2O <=> Melibiose + D-Fructose (R02410, EC 3.2.1.26). Catalysed by beta-fructofuranosidase: AB9G37_02165.
  Stachyose <=> D-Gal alpha 1->6D-Gal alpha 1->6D-Glucose. Stachyose + H2O <=> D-Gal alpha 1->6D-Gal alpha 1->6D-Glucose + D-Fructose (R03635, EC 3.2.1.26). Catalysed by beta-fructofuranosidase: AB9G37_02165.
  sn-Glycerol 3-phosphate <=> Glycerol. ATP + Glycerol <=> ADP + sn-Glycerol 3-phosphate (R00847, EC 2.7.1.30). Catalysed by glycerol kinase: glpK (AB9G37_01260), glpK (AB9G37_06120), glpK (AB9G37_09215).
  1,2-Diacyl-sn-glycerol <=> Phosphatidate. ATP + 1,2-Diacyl-sn-glycerol <=> ADP + Phosphatidate (R02240, EC 2.7.1.107). Catalysed by diacylglycerol kinase (ATP): AB9G37_04335.
  N-Acetyl-D-glucosamine 6-phosphate <=> D-Glucosamine 6-phosphate. N-Acetyl-D-glucosamine 6-phosphate + H2O <=> D-Glucosamine 6-phosphate + Acetate (R02059, EC 3.5.1.25). Catalysed by N-acetylglucosamine-6-phosphate deacetylase: nagA (AB9G37_05645).
  N-Acetyl-D-glucosamine 6-phosphate <=> N-Acetylmuramic acid 6-phosphate. (R)-Lactate + N-Acetyl-D-glucosamine 6-phosphate <=> N-Acetylmuramic acid 6-phosphate + H2O (R08555, EC 4.2.1.126). Catalysed by N-acetylmuramic acid 6-phosphate etherase: murQ (AB9G37_06280).
  CDP-diacylglycerol <=> Phosphatidylglycerophosphate. CDP-diacylglycerol + sn-Glycerol 3-phosphate <=> CMP + Phosphatidylglycerophosphate (R01801, EC 2.7.8.5). Catalysed by CDP-diacylglycerol---glycerol-3-phosphate 3-phosphatidyltransferase: pgsA (AB9G37_04180).
  Cardiolipin <=> Phosphatidylglycerol. 2 Phosphatidylglycerol <=> Cardiolipin + Glycerol (R07390, EC 2.7.8.-). Catalysed by cardiolipin synthase A/B: cls (AB9G37_04780).
  Ethanol <=> Acetaldehyde. Ethanol + NAD+ <=> Acetaldehyde + NADH + H+ (R00754, EC 1.1.1.1). Catalysed by acetaldehyde dehydrogenase / alcohol dehydrogenase: adhE.
  D-Ribose <=> D-Ribose 5-phosphate. ATP + D-Ribose <=> ADP + D-Ribose 5-phosphate (R01051, EC 2.7.1.15). Catalysed by ribokinase: rbsK (AB9G37_07095).
  ADP-ribose <=> D-Ribose 5-phosphate. ADP-ribose + H2O <=> AMP + D-Ribose 5-phosphate (R01054, EC 3.6.1.13, 3.6.1.-). Catalysed by ADP-ribose diphosphatase: AB9G37_00815.
  Butanal <=> Butanoyl-CoA. Butanal + CoA + NAD+ <=> Butanoyl-CoA + NADH + H+ (R01172, EC 1.2.1.10). Catalysed by acetaldehyde dehydrogenase / alcohol dehydrogenase: adhE.
  2-Deoxy-D-ribose 5-phosphate <=> Deoxyribose. 2-Deoxy-D-ribose 5-phosphate + ADP <=> Deoxyribose + ATP (R02750, EC 2.7.1.15). Catalysed by ribokinase: rbsK.
  UDP-N-acetylmuramoyl-L-alanine <=> UDP-N-acetylmuramoyl-L-alanyl-D-glutamate. ATP + UDP-N-acetylmuramoyl-L-alanine + D-Glutamate <=> ADP + Orthophosphate + UDP-N-acetylmuramoyl-L-alanyl-D-glutamate (R02783, EC 6.3.2.9). Catalysed by UDP-N-acetylmuramoylalanine--D-glutamate ligase: murD (AB9G37_01005).
  UDP-N-acetylmuramoyl-L-alanyl-gamma-D-glutamyl-L-lysine <=> UDPMurNAc(oyl-L-Ala-D-gamma-Glu-L-Lys-D-Ala-D-Ala). ATP + UDP-N-acetylmuramoyl-L-alanyl-gamma-D-glutamyl-L-lysine + D-Alanyl-D-alanine <=> ADP + Orthophosphate + UDPMurNAc(oyl-L-Ala-D-gamma-Glu-L-Lys-D-Ala-D-Ala) (R04573, EC 6.3.2.10). Catalysed by UDP-N-acetylmuramoyl-tripeptide--D-alanyl-D-alanine ligase: murF.
  UDPMurNAc(oyl-L-Ala-D-gamma-Glu-L-Lys-D-Ala-D-Ala) <=> MurAc(oyl-L-Ala-D-gamma-Glu-L-Lys-D-Ala-D-Ala)-diphospho-undecaprenol. UDPMurNAc(oyl-L-Ala-D-gamma-Glu-L-Lys-D-Ala-D-Ala) + di-trans,poly-cis-Undecaprenyl phosphate <=> UMP + MurAc(oyl-L-Ala-D-gamma-Glu-L-Lys-D-Ala-D-Ala)-diphospho-undecaprenol (R05629, EC 2.7.8.13). Catalysed by phospho-N-acetylmuramoyl-pentapeptide-transferase: mraY.
  MurAc(oyl-L-Ala-D-gamma-Glu-L-Lys-D-Ala-D-Ala)-diphospho-undecaprenol <=> Undecaprenyl-diphospho-N-acetylmuramoyl-(N-acetylglucosamine)-L-alanyl-gamma-D-glutamyl-L-lysyl-D-alanyl-D-alanine. MurAc(oyl-L-Ala-D-gamma-Glu-L-Lys-D-Ala-D-Ala)-diphospho-undecaprenol + UDP-N-acetyl-alpha-D-glucosamine <=> Undecaprenyl-diphospho-N-acetylmuramoyl-(N-acetylglucosamine)-L-alanyl-gamma-D-glutamyl-L-lysyl-D-alanyl-D-alanine + UDP (R05662, EC 2.4.1.227). Catalysed by UDP-N-acetylglucosamine--N-acetylmuramyl-(pentapeptide) pyrophosphoryl-undecaprenol N-acetylglucosamine transferase: murG.
  Pantetheine <=> Pantetheine 4'-phosphate. ATP + Pantetheine <=> ADP + Pantetheine 4'-phosphate (R02971, EC 2.7.1.33). Catalysed by type I pantothenate kinase: coaA.
  2',3'-Cyclic AMP <=> 3'-AMP. 2',3'-Cyclic AMP + H2O <=> 3'-AMP (R03537, EC 3.1.4.16). Catalysed by 2',3'-cyclic-nucleotide 2'-phosphodiesterase / 3'-nucleotidase: AB9G37_07160.
  3'-AMP <=> Adenosine. 3'-AMP + H2O <=> Adenosine + Orthophosphate (R01562, EC 3.1.3.6). Catalysed by 2',3'-cyclic-nucleotide 2'-phosphodiesterase / 3'-nucleotidase: AB9G37_07160.
  2',3'-Cyclic UMP <=> 3'-UMP. 2',3'-Cyclic UMP + H2O <=> 3'-UMP (R03538, EC 3.1.4.16). Catalysed by 2',3'-cyclic-nucleotide 2'-phosphodiesterase / 3'-nucleotidase: AB9G37_07160.
  3'-UMP <=> Uridine. 3'-UMP + H2O <=> Uridine + Orthophosphate (R01877, EC 3.1.3.6). Catalysed by 2',3'-cyclic-nucleotide 2'-phosphodiesterase / 3'-nucleotidase: AB9G37_07160.
  Glutaminyl-tRNA <=> L-Glutamyl-tRNA(Gln). Glutaminyl-tRNA + L-Glutamate + Orthophosphate + ADP <=> L-Glutamyl-tRNA(Gln) + L-Glutamine + ATP + H2O (R03905, EC 6.3.5.7). Catalysed by aspartyl-tRNA(Asn)/glutamyl-tRNA(Gln) amidotransferase subunit B: gatB (AB9G37_04340); aspartyl-tRNA(Asn)/glutamyl-tRNA(Gln) amidotransferase subunit C: gatC (AB9G37_04350).
  L-Glutamyl-tRNA(Gln) <=> L-Glutamate. ATP + L-Glutamate + tRNA(Gln) <=> AMP + Diphosphate + L-Glutamyl-tRNA(Gln) (R03651, EC 6.1.1.24). Catalysed by nondiscriminating glutamyl-tRNA synthetase: gltX.
  2',3'-Cyclic CMP <=> 3'-CMP. 2',3'-Cyclic CMP + H2O <=> 3'-CMP (R03929, EC 3.1.4.16). Catalysed by 2',3'-cyclic-nucleotide 2'-phosphodiesterase / 3'-nucleotidase: AB9G37_07160.
  3'-CMP <=> Cytidine. 3'-CMP + H2O <=> Cytidine + Orthophosphate (R02370, EC 3.1.3.6). Catalysed by 2',3'-cyclic-nucleotide 2'-phosphodiesterase / 3'-nucleotidase: AB9G37_07160.
  2',3'-Cyclic GMP <=> Guanosine 3'-phosphate. 2',3'-Cyclic GMP + H2O <=> Guanosine 3'-phosphate (R05135, EC 3.1.4.16). Catalysed by 2',3'-cyclic-nucleotide 2'-phosphodiesterase / 3'-nucleotidase: AB9G37_07160.
  Guanosine 3'-phosphate <=> Guanosine. Guanosine 3'-phosphate + H2O <=> Guanosine + Orthophosphate (R02148, EC 3.1.3.6). Catalysed by 2',3'-cyclic-nucleotide 2'-phosphodiesterase / 3'-nucleotidase: AB9G37_07160.
  trans-3-Chloroallyl aldehyde <=> trans-3-Chloro-2-propene-1-ol. trans-3-Chloro-2-propene-1-ol + NAD+ <=> trans-3-Chloroallyl aldehyde + NADH + H+ (R05233, EC 1.1.1.1). Catalysed by acetaldehyde dehydrogenase / alcohol dehydrogenase: adhE.
  cis-3-Chloroallyl aldehyde <=> cis-3-Chloro-2-propene-1-ol. cis-3-Chloro-2-propene-1-ol + NAD+ <=> cis-3-Chloroallyl aldehyde + NADH + H+ (R05234, EC 1.1.1.1). Catalysed by acetaldehyde dehydrogenase / alcohol dehydrogenase: adhE.
  Acyl-[acyl-carrier protein] <=> Acyl phosphate. Acyl-[acyl-carrier protein] + Orthophosphate <=> Acyl phosphate + Acyl-carrier protein (R12240, EC 2.3.1.274). Catalysed by phosphate acyltransferase: plsX (AB9G37_01185).
  Acyl-[acyl-carrier protein] + Malonyl-[acyl-carrier protein] <=> 3-Oxoacyl-[acyl-carrier protein] + CO2 + Acyl-carrier protein (R02768, EC 2.3.1.179). Catalysed by 3-oxoacyl-[acyl-carrier-protein] synthase II: fabF.

## Other genes on the map
  atpB (AB9G37_08540): F-type H+-transporting ATPase subunit a [K02108]
  atpF (AB9G37_08550): F-type H+-transporting ATPase subunit b [K02109]
  atpE (AB9G37_08545): F-type H+-transporting ATPase subunit c [K02110]
  atpA (AB9G37_08560): F-type H+/Na+-transporting ATPase subunit alpha [K02111; EC 7.1.2.2, 7.2.2.1]
  atpD (AB9G37_08570): F-type H+/Na+-transporting ATPase subunit beta [K02112; EC 7.1.2.2, 7.2.2.1]
  atpH (AB9G37_08555): F-type H+-transporting ATPase subunit delta [K02113]

## Modules complete in this genome
  Cysteine biosynthesis, serine => cysteine (M00021)
  Shikimate pathway, phosphoenolpyruvate + erythrose-4P => chorismate (M00022)
  Glycolysis, core module involving three-carbon compounds (M00002)
  Coenzyme A biosynthesis, pantothenate => CoA (M00120)
  UDP-Glc biosynthesis, Glc => UDP-Glc (M00549)
  Galactose degradation, Leloir pathway, galactose => alpha-D-glucose-1P (M00632)
  F-type ATPase, prokaryotes and chloroplasts (M00157)
  Phosphate acetyltransferase-acetate kinase pathway, acetyl-CoA => acetate (M00579)
  Pentose phosphate pathway, archaea, fructose-6P => ribose-5P (M00580)
  Fatty acid biosynthesis, elongation (M00083)
  UDP-GlcNAc biosynthesis, prokaryotes, Fru-6P => UDP-GlcNAc (M00909)
  Thiamine salvage pathway, HMP/HET => TMP (M00899)
  UDP-MurNAc biosynthesis, Fru-6P => UDP-MurNAc (M00995)
  UDP-Galf biosynthesis, UDP-Glc => UDP-Galf (M01004)
